PHAs Metabolism in an organism or community that the file does not name
Subsystem of Cup4G11_base (Unsaif/metabolic_modelling_advancements), a genome-scale metabolic model of an organism or community that the file does not name. It holds 24 reactions and 3 genes.
The model file names no subsystems; reactions are grouped by the subsystem or pathway that their identifiers have in BiGG, VMH, KEGG or MetaCyc, so a group may be only a fragment of its pathway.

- (R)-3-Hydroxydecanoyl-[acyl-carrier protein] + CoA <=> Acyl carrier protein + (R)-Hydroxydecanoyl-CoA in the cytosol. 3 Hydroxyacyl ACPCoA Transacylase, no gene assigned.
- (R)-3-Hydroxydodecanoyl-[acyl-carrier protein] + CoA <=> Acyl carrier protein + (R)-3-Hydroxydodecanoyl-CoA in the cytosol. 3 Hydroxyacyl ACPCoA Transacylase, no gene assigned.
- (R)-3-Hydroxytetradecanoyl-[acyl-carrier protein] + CoA <=> Acyl carrier protein + (R)-3-hydroxytetradecanoyl-coa in the cytosol. 3 Hydroxyacyl ACPCoA Transacylase, no gene assigned.
- (R)-3-Hydroxyhexanoyl-[acyl-carrier protein] + CoA <=> Acyl carrier protein + (R)-Hydroxyhexanoyl-CoA in the cytosol. 3 Hydroxyacyl ACPCoA Transacylase, no gene assigned.
- (R)-3-Hydroxyoctanoyl-[acyl-carrier protein] + CoA <=> Acyl carrier protein + (R)-Hydroxyoctanoyl-CoA in the cytosol. 3 Hydroxyacyl ACPCoA Transacylase, no gene assigned.
- (R)-Hydroxyoctanoyl-CoA + Medium-chain length Polyhydroxyalkanoate growing. => CoA + C8:0-Medium-chain length Polyhydroxyalkanoate. in the cytosol. PHAPC80, encoded by WP_043345330.1.
- CoA + C8:0-Medium-chain length Polyhydroxyalkanoate. => (R)-Hydroxyoctanoyl-CoA + Medium-chain length Polyhydroxyalkanoate growing. in the cytosol. DPHAPC80, encoded by WP_043354108.1.
- 3-Oxooctanoyl-CoA + H+ + NADPH <=> NADP+ + (R)-Hydroxyoctanoyl-CoA in the cytosol. 3R  3 Hydroxyacyl CoANADP oxidoreductase (EC 1.1.1.36), encoded by WP_043347885.1.
- (R)-Hydroxydecanoyl-CoA + Medium-chain length Polyhydroxyalkanoate growing. => CoA + C10:0-Medium-chain length Polyhydroxyalkanoate. in the cytosol. PHAPC100, encoded by WP_043345330.1.
- CoA + C10:0-Medium-chain length Polyhydroxyalkanoate. => (R)-Hydroxydecanoyl-CoA + Medium-chain length Polyhydroxyalkanoate growing. in the cytosol. DPHAPC100, encoded by WP_043354108.1.
- 3-Oxodecanoyl-CoA + H+ + NADPH <=> NADP+ + (R)-Hydroxydecanoyl-CoA in the cytosol. 3R  3 Hydroxyacyl CoANADP oxidoreductase (EC 1.1.1.36), encoded by WP_043347885.1.
- (R)-3-Hydroxydodecanoyl-CoA + Medium-chain length Polyhydroxyalkanoate growing. => CoA + C12:0-Medium-chain length Polyhydroxyalkanoate. in the cytosol. PHAPC120, encoded by WP_043345330.1.
- CoA + C12:0-Medium-chain length Polyhydroxyalkanoate. => (R)-3-Hydroxydodecanoyl-CoA + Medium-chain length Polyhydroxyalkanoate growing. in the cytosol. DPHAPC120, encoded by WP_043354108.1.
- 3-Oxododecanoyl-CoA + H+ + NADPH <=> NADP+ + (R)-3-Hydroxydodecanoyl-CoA in the cytosol. R  Hydroxyacyl CoANADP oxidoreductase, encoded by WP_043347885.1.
- (R)-Hydroxydodecanoyl-5-en-CoA + Medium-chain length Polyhydroxyalkanoate growing. => CoA + C12:1-Medium-chain length Polyhydroxyalkanoate. in the cytosol. PHAPC121, encoded by WP_043345330.1.
- CoA + C12:1-Medium-chain length Polyhydroxyalkanoate. => (R)-Hydroxydodecanoyl-5-en-CoA + Medium-chain length Polyhydroxyalkanoate growing. in the cytosol. DPHAPC121, encoded by WP_043354108.1.
- (R)-3-hydroxytetradecanoyl-coa + Medium-chain length Polyhydroxyalkanoate growing. => CoA + C14:0-Medium-chain length Polyhydroxyalkanoate. in the cytosol. PHAPC140, encoded by WP_043345330.1.
- CoA + C14:0-Medium-chain length Polyhydroxyalkanoate. => (R)-3-hydroxytetradecanoyl-coa + Medium-chain length Polyhydroxyalkanoate growing. in the cytosol. DPHAPC140, encoded by WP_043354108.1.
- 3-Oxotetradecanoyl-CoA + H+ + NADPH <=> NADP+ + (R)-3-hydroxytetradecanoyl-coa in the cytosol. 3R  3 Hydroxyacyl CoANADP oxidoreductase (EC 1.1.1.36), encoded by WP_043347885.1.
- (R)-3-hydroxy-cis-myristol-7-eoyl-CoA + Medium-chain length Polyhydroxyalkanoate growing. => CoA + C14:1-Medium-chain length Polyhydroxyalkanoate. in the cytosol. PHAPC141, encoded by WP_043345330.1.
- CoA + C14:1-Medium-chain length Polyhydroxyalkanoate. => (R)-3-hydroxy-cis-myristol-7-eoyl-CoA + Medium-chain length Polyhydroxyalkanoate growing. in the cytosol. DPHAPC141, encoded by WP_043354108.1.
- (R)-Hydroxyhexanoyl-CoA + Medium-chain length Polyhydroxyalkanoate growing. => CoA + C6:0-Medium-chain length Polyhydroxyalkanoate in the cytosol. PHAPC60, encoded by WP_043345330.1.
- CoA + C6:0-Medium-chain length Polyhydroxyalkanoate => (R)-Hydroxyhexanoyl-CoA + Medium-chain length Polyhydroxyalkanoate growing. in the cytosol. DPHAPC60, encoded by WP_043354108.1.
- 3-Oxohexanoyl-CoA + H+ + NADPH <=> NADP+ + (R)-Hydroxyhexanoyl-CoA in the cytosol. 3R  3 Hydroxyacyl CoANADP oxidoreductase (EC 1.1.1.36), encoded by WP_043347885.1.